One subsystem of KBase model GCF_001543285.1, a genome-scale metabolic model of Aerococcus viridans: 11 reactions and 10 genes.
The model file names no subsystems; reactions are grouped by the subsystem or pathway that their identifiers have in BiGG, VMH, KEGG or MetaCyc, so a group may be only a fragment of its pathway.

reaction | equation | compartment | EC | gene rule | PMID
ATP:D-ribose 5-phosphotransferase | ATP + D-Ribose ⇌ ADP + H+ + ribose-5-phosphate | cytosol | 2.7.1.15 | rbsK | -
D-ribose-5-phosphate aldose-ketose-isomerase | ribose-5-phosphate ⇌ D-Ribulose5-phosphate | cytosol | 5.3.1.6 | rpiA | -
D-Ribulose-5-phosphate 3-epimerase | D-Ribulose5-phosphate ⇌ D-Xylulose5-phosphate | cytosol | 5.1.3.1 | rpe | -
Sedoheptulose-7-phosphate:D-glyceraldehyde-3-phosphate glycolaldehyde transferase | Glyceraldehyde3-phosphate + Sedoheptulose7-phosphate ⇌ ribose-5-phosphate + D-Xylulose5-phosphate | cytosol | 2.2.1.1 | tkt | -
ATP:D-ribose-5-phosphate diphosphotransferase | ATP + ribose-5-phosphate ⇌ AMP + H+ + PRPP | cytosol | 2.7.6.1 | AWM76_RS01785 | -
sedoheptulose-7-phosphate:D-glyceraldehyde-3-phosphate glyceronetransferase | Glyceraldehyde3-phosphate + Sedoheptulose7-phosphate ⇌ D-fructose-6-phosphate + D-Erythrose4-phosphate | cytosol | 2.2.1.2 | fsa | -
Deoxyribokinase | ADP + H+ + deoxyribose-5-phosphate ⇌ ATP + Thyminose | cytosol | 2.7.1.15 | rbsK | -
ATP:D-Gluconate 6-phosphotransferase | ATP + GLCN ⇌ ADP + H+ + 6-Phospho-D-gluconate | cytosol | 2.7.1.12 | AWM76_RS06505 | -
6-Phospho-D-gluconate:NADP+ 2-oxidoreductase (decarboxylating) | NADP + 6-Phospho-D-gluconate → NADPH + CO2 + D-Ribulose5-phosphate | cytosol | 1.1.1.351, 1.1.1.44 | gndA | -
beta-D-Glucose-6-phosphate:NADP+ 1-oxoreductase | NADP + beta-D-Glucose 6-phosphate ⇌ NADPH + H+ + 6-phospho-D-glucono-1-5-lactone | cytosol | 1.1.1.49 | zwf | -
6-Phospho-D-glucono-1,5-lactone lactonohydrolase | H2O + 6-phospho-D-glucono-1-5-lactone → H+ + 6-Phospho-D-gluconate | cytosol | 3.1.1.31 | AWM76_RS05755 | -

Genes: rpiA, rbsK, rpe, AWM76_RS05755, fsa, AWM76_RS01785, gndA, tkt, AWM76_RS06505, zwf

Subsystem: Pentose phosphate pathway